One subsystem of KBase model GCF_000455605.1, a genome-scale metabolic model of Flavobacterium indicum GPTSA100-9 = DSM 17447: 17 reactions and 15 genes.
The model file names no subsystems; reactions are grouped by the subsystem or pathway that their identifiers have in BiGG, VMH, KEGG or MetaCyc, so a group may be only a fragment of its pathway.

reaction | equation | compartment | EC | gene rule | PMID
ATP:shikimate 3-phosphotransferase | ATP + Shikimate <=> ADP + H+ + 3-phosphoshikimate | cytosol | 2.7.1.71 | KQS_RS04635 | -
Phosphoenolpyruvate:3-phosphoshikimate 5-O-(1-carboxyvinyl)-transferase | Phosphoenolpyruvate + 3-phosphoshikimate <=> Phosphate + 5-O--1-Carboxyvinyl-3-phosphoshikimate | cytosol | 2.5.1.19 | KQS_RS02560 | -
5-O-(1-Carboxyvinyl)-3-phosphoshikimate phosphate-lyase (chorismate-forming) | 5-O--1-Carboxyvinyl-3-phosphoshikimate => Phosphate + Chorismate | cytosol | 4.2.3.5 | KQS_RS07035 | -
Chorismate pyruvate-lyase (amino-accepting) | L-Glutamine + Chorismate => Pyruvate + L-Glutamate + H+ + Anthranilate | cytosol | 4.1.3.27 | KQS_RS07220 and KQS_RS07225 | -
N-(5-Phospho-D-ribosyl)anthranilate:pyrophosphate phosphoribosyl-transferase | Anthranilate + PRPP => PPi + H+ + N-5-phosphoribosyl-anthranilate | cytosol | 2.4.2.18 | KQS_RS07215 | -
N-(5-Phospho-beta-D-ribosyl)anthranilate ketol-isomerase | N-5-phosphoribosyl-anthranilate <=> 1-(2-carboxyphenylamino)-1-deoxyribulose 5-phosphate | cytosol | 5.3.1.24 | KQS_RS07205 | -
1-(2-Carboxyphenylamino)-1-deoxy-D-ribulose-5-phosphate carboxy-lyase(cyclizing) | H+ + 1-(2-carboxyphenylamino)-1-deoxyribulose 5-phosphate => H2O + CO2 + Indoleglycerol phosphate | cytosol | 4.1.1.48 | KQS_RS07210 | -
(1S,2R)-1-C-(indol-3-yl)glycerol 3-phosphate D-glyceraldehyde-3-phosphate-lyase | Indoleglycerol phosphate <=> Glyceraldehyde3-phosphate + indol | cytosol | 4.1.2.8, 4.2.1.20 | KQS_RS07195 and KQS_RS07200 | -
L-serine hydro-lyase (adding indole; L-tryptophan-forming) | L-Serine + indol => H2O + L-Tryptophan | cytosol | 4.2.1.122, 4.2.1.20 | KQS_RS07195 and KQS_RS07200 | -
chorismate pyruvate-lyase (amino-accepting; anthranilate-forming) | NH3 + Chorismate => H2O + Pyruvate + H+ + Anthranilate | cytosol | 4.1.3.27 | KQS_RS07220 and KQS_RS07225 | -
Chorismate pyruvatemutase | Chorismate => Prephenate | cytosol | 5.4.99.5 | - | -
prephenate hydro-lyase (decarboxylating; phenylpyruvate-forming) | H+ + Prephenate => H2O + CO2 + Phenylpyruvate | cytosol | 4.2.1.51, 4.2.1.91 | KQS_RS02515 | -
Prephenate:NADP+ oxidoreductase(decarboxylating) | NADP + Prephenate => NADPH + CO2 + p-hydroxyphenylpyruvate | cytosol | 1.3.1.13 | - | -
Shikimate:NADP+ 3-oxidoreductase | NADP + Shikimate <=> NADPH + H+ + 3-Dehydroshikimate | cytosol | 1.1.1.25, 1.1.1.282 | KQS_RS05085 | -
Phosphoenolpyruvate:D-erythrose-4-phosphate C-(1-carboxyvinyl)transferase (phosphate hydrolysing, 2-carboxy-2-oxoethyl-forming) | H2O + Phosphoenolpyruvate + D-Erythrose4-phosphate => Phosphate + DAHP | cytosol | 2.5.1.54, 4.1.2.15 | KQS_RS02520 | -
2-Dehydro-3-deoxy-D-arabino-heptonate 7-phosphate phosphate-lyase (cyclyzing) | DAHP => Phosphate + 5-Dehydroquinate | cytosol | 4.2.3.4 | KQS_RS06735 | -
3-Dehydroquinate hydro-lyase | 5-Dehydroquinate => H2O + 3-Dehydroshikimate | cytosol | 4.2.1.10 | KQS_RS10770 | -

Genes: KQS_RS07195, KQS_RS07200, KQS_RS04635, KQS_RS06735, KQS_RS07220, KQS_RS07225, KQS_RS05085, KQS_RS02515, KQS_RS07035, KQS_RS07205, KQS_RS07215, KQS_RS02560, KQS_RS10770, KQS_RS02520, KQS_RS07210

Subsystem: Phenylalanine, tyrosine and tryptophan biosynthesis